One subsystem of AGORA2 Enterococcus faecalis SS 6, a genome-scale metabolic model of Enterococcus faecalis SS 6, version 2.01: 12 reactions and 12 genes.

1. 5aizc decarboxylase, EC 4.1.1.21
   5-amino-1-(5-phospho-D-ribosyl)imidazole-4-carboxylate + H+ -> 5-amino-1-(5-phospho-D-ribosyl)imidazole + CO2  (cytosol)
   Genes: (UCG_RS12270 and (UCG_RS14055 or UCG_RS12265)) or (UCG_RS12265 or UCG_RS14055) or UCG_RS12270

2. Adenosine Deaminase, EC 3.5.4.4
   Adenosine + H2O + H+ -> Inosine + Ammonium  (cytosol)
   Genes: UCG_RS04275

3. Purine-Nucleoside Phosphorylase (Inosine), EC 2.4.2.1, 2.4.2.15
   Inosine + phosphate <-> Hypoxanthine + alpha-D-Ribose 1-phosphate  (cytosol)
   Genes: UCG_RS04365 or UCG_RS04360

4. Purine-Nucleoside Phosphorylase (Deoxyinosine), EC 2.4.2.1, 2.4.2.4
   Deoxyinosine + phosphate <-> 2-Deoxy-D-ribose 1-phosphate + Hypoxanthine  (cytosol)
   Genes: UCG_RS04365 or UCG_RS04360

5. Purine-Nucleoside Phosphorylase (Deoxyadenosine), EC 2.4.2.1
   2-deoxyadenosine + phosphate <-> 2-Deoxy-D-ribose 1-phosphate + Adenine  (cytosol)
   Genes: UCG_RS04365 or UCG_RS04360

6. Purine-Nucleoside Phosphorylase (Deoxyguanosine), EC 2.4.2.1, 2.4.2.4
   Deoxyguanosine + phosphate <-> 2-Deoxy-D-ribose 1-phosphate + Guanine  (cytosol)
   Genes: UCG_RS04360 or UCG_RS04365

7. Purine-Nucleoside Phosphorylase (Guanosine), EC 2.4.2.1, 2.4.2.15
   Guanosine + phosphate <-> Guanine + alpha-D-Ribose 1-phosphate  (cytosol)
   Genes: UCG_RS04360 or UCG_RS04365

8. adenosine hydrolase, EC 3.2.2.8
   Adenosine + H2O -> Adenine + D-ribose  (cytosol)
   Genes: UCG_RS12705

9. allantoinase, EC 3.5.2.5
   Allantoin + H2O -> allantoate + H+  (cytosol)
   Genes: UCG_RS16520

10. 5-Nucleotidase (IMP), EC 3.1.3.5, 3.1.3.99
   H2O + IMP -> Inosine + phosphate  (cytosol)
   Genes: UCG_RS03930

11. xanthine phosphoribosyltransferase, EC 2.4.2.22, 2.4.2.8
   5-Phospho-alpha-D-ribose 1-diphosphate + Xanthine -> Diphosphate + Xanthosine 5-phosphate  (cytosol)
   Genes: UCG_RS04720 or UCG_RS14070

12. Xanthine:NAD+ Oxidoreductase, EC 1.17.1.4
   H2O + NAD+ + Xanthine -> H+ + NADH + Urate  (cytosol)
   Genes: UCG_RS14815 and unknown gene and UCG_RS14815

Subsystem: Purine catabolism